Terpenoid backbone biosynthesis in an organism or community that the file does not name
Subsystem of Streptococcus_67 (cgj-tang/MAMBO_MCMC_run), a genome-scale metabolic model of an organism or community that the file does not name. It holds 9 reactions and 5 genes.
The model file names no subsystems; reactions are grouped by the subsystem or pathway that their identifiers have in BiGG, VMH, KEGG or MetaCyc, so a group may be only a fragment of its pathway.

- CTP + 2-C-methyl-D-erythritol4-phosphate <=> PPi + 4--cytidine5-diphospho-2-C-methyl-D-erythritol in the cytosol_0. CTP: 2-C-Methyl-D-erythritol 4-phosphate cytidylyltransferase (EC 2.7.7.60), encoded by kb|g.2790.peg.1137.
- 2 NADPH + 2 H+ + HMG-CoA => 2 NADP + CoA + Mevalonic acid in the cytosol_0. Mevalonate NADP oxidoreductase CoA acylating (EC 1.1.1.34), encoded by unknown gene.
- ATP + Mevalonic acid => ADP + 5-phosphomevalonate in the cytosol_0. ATP:(R)-mevalonate 5-phosphotransferase (EC 2.7.1.36), encoded by unknown gene.
- ATP + 5-phosphomevalonate <=> ADP + 5-diphosphomevalonate in the cytosol_0. ATP:(R)-5-phosphomevalonate phosphotransferase (EC 2.7.4.2), encoded by kb|g.2790.peg.821.
- ATP + 5-diphosphomevalonate => ADP + Phosphate + CO2 + Isopentenyldiphosphate in the cytosol_0. ATP:(R)-5-diphosphomevalonate carboxy-lyase (dehydrating) (EC 4.1.1.33), encoded by kb|g.2790.peg.735.
- Isopentenyldiphosphate <=> DMAPP in the cytosol_0. Isopentenyl-diphosphate delta3-delta2-isomerase (EC 5.3.3.2), encoded by kb|g.2790.peg.222.
- Isopentenyldiphosphate + DMAPP => PPi + Geranyldiphosphate in the cytosol_0. Dimethylallyl-diphosphate:isopentenyl-diphosphate (EC 2.5.1.1), encoded by unknown gene and (kb|g.2790.peg.491) and unknown genes.
- Isopentenyldiphosphate + Geranyldiphosphate => PPi + Farnesyldiphosphate in the cytosol_0. Geranyl-diphosphate:isopentenyl-diphosphate geranyltrans-transferase (EC 2.5.1.10), encoded by unknown gene and (kb|g.2790.peg.491) and unknown genes.
- 8 Isopentenyldiphosphate + Farnesyldiphosphate => 8 PPi + Bactoprenyl diphosphate in the cytosol_0. Undecaprenyl diphosphate synthase (EC 2.5.1.31), encoded by unknown gene.